A KEGG organism pathway
Organism: Yersinia pseudotuberculosis PB1/+ (serotype 1B) (Prokaryotes > Bacteria > Enterobacteria > Yersinia) (part 7 of 9)
Derived from the reference map by orthology, which does not show that the pathway is active here.

Further reactions:
  L-Phenylalanine <=> Phenethylamine. L-Phenylalanine <=> Phenethylamine + CO2 (R00699, EC 4.1.1.28). Catalysed by aromatic-L-amino-acid/L-tryptophan decarboxylase: YPTS_1322.
  4-Hydroxyphenylacetate <=> 3,4-Dihydroxyphenylacetate. 4-Hydroxyphenylacetate + Oxygen + NADH + H+ <=> 3,4-Dihydroxyphenylacetate + NAD+ + H2O (R02698, EC 1.14.14.9). Catalysed by 4-hydroxyphenylacetate 3-monooxygenase: YPTS_1769; flavin reductase (NADH): YPTS_1770.
  Mandelonitrile <=> Prunasin. Prunasin + H2O <=> Mandelonitrile + D-Glucose (R02558, EC 3.2.1.21). Catalysed by beta-glucosidase: YPTS_1105, YPTS_3621.
  Prunasin <=> Amygdalin. Prunasin + D-Glucose <=> Amygdalin + H2O (R02985, EC 3.2.1.21). Catalysed by beta-glucosidase: YPTS_1105, YPTS_3621.
  Quercetin <=> Isoquercitrin. Isoquercitrin + H2O <=> Quercetin + beta-D-Glucose (R13065, EC 3.2.1.21). Catalysed by beta-glucosidase: YPTS_1105, YPTS_3621.
  4-Coumaryl alcohol <=> p-Hydroxyphenyl lignin (R04007, EC 1.11.1.21). Catalysed by catalase-peroxidase: YPTS_0846.
  Coniferyl alcohol <=> Guaiacyl lignin (R02596, EC 1.11.1.21). Catalysed by catalase-peroxidase: YPTS_0846.
  Sinapyl alcohol <=> Syringyl lignin (R03919, EC 1.11.1.21). Catalysed by catalase-peroxidase: YPTS_0846.
  Itaconate <=> Itaconyl-CoA. ATP + Itaconate + CoA <=> ADP + Orthophosphate + Itaconyl-CoA (R02404, EC 6.2.1.5). Catalysed by succinyl-CoA synthetase alpha subunit: YPTS_1227; succinyl-CoA synthetase beta subunit: YPTS_1226.
  Itaconate <=> Itaconyl-CoA. Succinyl-CoA + Itaconate <=> Succinate + Itaconyl-CoA (R02407, EC 2.8.3.-). Catalysed by itaconate CoA-transferase: YPTS_1973.
  Glycerone phosphate <=> Methylglyoxal. Glycerone phosphate <=> Methylglyoxal + Orthophosphate (R01016, EC 4.2.3.3). Catalysed by methylglyoxal synthase: YPTS_1565.
  2-Deoxy-5-keto-D-gluconic acid 6-phosphate <=> 2-Deoxy-5-keto-D-gluconic acid. 2-Deoxy-5-keto-D-gluconic acid + ATP <=> 2-Deoxy-5-keto-D-gluconic acid 6-phosphate + ADP (R05661, EC 2.7.1.92). Catalysed by 5-dehydro-2-deoxygluconokinase: YPTS_1134.
  D-Ribulose 5-phosphate <=> D-Ribulose. ATP + D-Ribulose <=> ADP + D-Ribulose 5-phosphate (R01526, EC 2.7.1.16, 2.7.1.47). Catalysed by L-ribulokinase: YPTS_2243; D-ribulokinase: YPTS_3782.
  GTP <=> GMP. GTP + H2O <=> GMP + Diphosphate (R00426, EC 3.6.1.9). Catalysed by nucleoside triphosphate diphosphatase: YPTS_0786.
  GTP <=> Guanosine 3'-diphosphate 5'-triphosphate. ATP + GTP <=> AMP + Guanosine 3'-diphosphate 5'-triphosphate (R00429, EC 2.7.6.5). Catalysed by GTP pyrophosphokinase: YPTS_0785; GTP diphosphokinase / guanosine-3',5'-bis(diphosphate) 3'-diphosphatase: YPTS_0036.
  Guanosine 3'-diphosphate 5'-triphosphate <=> Guanosine 3',5'-bis(diphosphate). Guanosine 3'-diphosphate 5'-triphosphate + H2O <=> Guanosine 3',5'-bis(diphosphate) + Orthophosphate (R03409, EC 3.6.1.11, 3.6.1.40). Catalysed by exopolyphosphatase / guanosine-5'-triphosphate,3'-diphosphate pyrophosphatase: YPTS_0176, YPTS_2908.
  Guanosine 3',5'-bis(diphosphate) <=> GDP. Guanosine 3',5'-bis(diphosphate) + H2O <=> GDP + Diphosphate (R00336, EC 3.1.7.2). Catalysed by GTP diphosphokinase / guanosine-3',5'-bis(diphosphate) 3'-diphosphatase: YPTS_0036.
  GDP <=> GTP. GTP + Pyruvate <=> GDP + Phosphoenolpyruvate (R00430, EC 2.7.1.40). Catalysed by pyruvate kinase: YPTS_2107, YPTS_2380.
  GTP <=> 3',5'-Cyclic GMP. GTP <=> 3',5'-Cyclic GMP + Diphosphate (R00434, EC 4.6.1.1). Catalysed by adenylate cyclase, class 1: YPTS_0197; adenylate cyclase, class 2: YPTS_1307.
  3',5'-Cyclic GMP <=> GMP. 3',5'-Cyclic GMP + H2O <=> GMP (R01234, EC 3.1.4.17). Catalysed by 3',5'-cyclic-nucleotide phosphodiesterase: YPTS_3026.
  GMP <=> Guanosine. ATP + Guanosine <=> ADP + GMP (R01228, EC 2.7.1.73). Catalysed by inosine kinase: YPTS_1061.
  Guanine <=> GMP. GMP + Diphosphate <=> Guanine + 5-Phospho-alpha-D-ribose 1-diphosphate (R01229, EC 2.4.2.22, 2.4.2.8). Catalysed by hypoxanthine phosphoribosyltransferase: YPTS_0754; xanthine phosphoribosyltransferase: YPTS_0943.
  Xanthine <=> Xanthosine 5'-phosphate. Xanthosine 5'-phosphate + Diphosphate <=> Xanthine + 5-Phospho-alpha-D-ribose 1-diphosphate (R02142, EC 2.4.2.22, 2.4.2.8). Catalysed by hypoxanthine phosphoribosyltransferase: YPTS_0754; xanthine phosphoribosyltransferase: YPTS_0943.
  Xanthosine 5'-phosphate <=> Xanthosine. Xanthosine 5'-phosphate + H2O <=> Xanthosine + Orthophosphate (R02719, EC 3.1.3.5). Catalysed by 5'-nucleotidase: YPTS_1174; 5'/3'-nucleotidase: YPTS_0807.
  Xanthosine <=> Xanthine. Xanthosine + Orthophosphate <=> Xanthine + alpha-D-Ribose 1-phosphate (R02297, EC 2.4.2.1). Catalysed by purine-nucleoside phosphorylase: YPTS_1281; purine-nucleoside phosphorylase: YPTS_0606; purine/pyrimidine-nucleoside phosphorylase: YPTS_0953.
  dGTP <=> dGMP. dGTP + H2O <=> dGMP + Diphosphate (R01855, EC 3.6.1.-). Catalysed by XTP/dITP diphosphohydrolase: YPTS_3351.
  dGTP <=> Deoxyguanosine. dGTP + H2O <=> Deoxyguanosine + Triphosphate (R01856, EC 3.1.5.1). Catalysed by dGTPase: YPTS_0781.
  Deoxyguanosine <=> dGMP. dGMP + H2O <=> Deoxyguanosine + Orthophosphate (R01968, EC 3.1.3.5, 3.1.3.89). Catalysed by 5'-nucleotidase: YPTS_1174; 5'/3'-nucleotidase: YPTS_0807; 5'-deoxynucleotidase: YPTS_2685.
  Deoxyguanosine <=> Guanine. Deoxyguanosine + Orthophosphate <=> Guanine + 2-Deoxy-D-ribose 1-phosphate (R01969, EC 2.4.2.1). Catalysed by purine-nucleoside phosphorylase: YPTS_1281; purine-nucleoside phosphorylase: YPTS_0606.
  GTP <=> dGTP. GTP + Formate <=> dGTP + CO2 + H2O (R11633, EC 1.1.98.6). Catalysed by ribonucleoside-triphosphate reductase (formate): YPTS_0550.
  Dihydrofolate <=> Folate. Dihydrofolate + NAD+ <=> Folate + NADH + H+ (R02235, EC 1.5.1.3). Catalysed by dihydrofolate reductase: YPTS_0652.
  Folate <=> Tetrahydrofolate. Tetrahydrofolate + 2 NAD+ <=> Folate + 2 NADH + 2 H+ (R00937, EC 1.5.1.3). Catalysed by dihydrofolate reductase: YPTS_0652.
  Tetrahydrofolate <=> 10-Formyltetrahydrofolate. 10-Formyltetrahydrofolate + H2O <=> Formate + Tetrahydrofolate (R00944, EC 3.5.1.10). Catalysed by formyltetrahydrofolate deformylase: YPTS_2163.
  Folinic acid <=> 5,10-Methenyltetrahydrofolate. ATP + Folinic acid + H+ <=> ADP + Orthophosphate + 5,10-Methenyltetrahydrofolate (R02301, EC 6.3.3.2). Catalysed by 5-formyltetrahydrofolate cyclo-ligase: YPTS_3320.
  Tetrahydrofolate <=> 10-Formyltetrahydrofolate. L-Methionyl-tRNA + 10-Formyltetrahydrofolate <=> Tetrahydrofolate + N-Formylmethionyl-tRNA (R03940, EC 2.1.2.9). Catalysed by methionyl-tRNA formyltransferase: YPTS_3858.
  Tetrahydrofolate <=> 5,10-Methenyltetrahydrofolate. 5'-Phosphoribosylglycinamide + 5,10-Methenyltetrahydrofolate + H2O <=> 5'-Phosphoribosyl-N-formylglycinamide + Tetrahydrofolate (R04326, EC 2.1.2.2). Catalysed by phosphoribosylglycinamide formyltransferase 1: YPTS_2901.
  Folate <=> Tetrahydrofolate. Tetrahydrofolate + 2 NADP+ <=> Folate + 2 NADPH + 2 H+ (R00940, EC 1.5.1.3). Catalysed by dihydrofolate reductase: YPTS_0652.
  Dihydrofolate <=> Folate. Dihydrofolate + NADP+ <=> Folate + NADPH + H+ (R02236, EC 1.5.1.3). Catalysed by dihydrofolate reductase: YPTS_0652.
  Thiosulfate <=> Sulfite. Thiosulfate + Cyanide ion <=> Sulfite + Thiocyanate (R01931, EC 2.8.1.1). Catalysed by thiosulfate/3-mercaptopyruvate sulfurtransferase: YPTS_1323; thiosulfate sulfurtransferase: YPTS_3973.
  P1,P4-Bis(5'-adenosyl)tetraphosphate <=> ADP. P1,P4-Bis(5'-adenosyl)tetraphosphate + H2O <=> 2 ADP (R00125, EC 3.6.1.41). Catalysed by bis(5'-nucleosyl)-tetraphosphatase (symmetrical): YPTS_0654.
  AMP <=> Adenine. AMP + H2O <=> Adenine + D-Ribose 5-phosphate (R00182, EC 3.2.2.4). Catalysed by AMP nucleosidase: YPTS_2289; pyrimidine/purine-5'-nucleotide nucleosidase: YPTS_3134.
  Adenosine <=> Adenine. Adenosine + Orthophosphate <=> Adenine + alpha-D-Ribose 1-phosphate (R01561, EC 2.4.2.1). Catalysed by purine-nucleoside phosphorylase: YPTS_1281; purine-nucleoside phosphorylase: YPTS_0606; purine-nucleoside/S-methyl-5'-thioadenosine phosphorylase / adenosine deaminase: YPTS_0886; purine/pyrimidine-nucleoside phosphorylase: YPTS_0953.
  AMP <=> Adenine. AMP + Diphosphate <=> Adenine + 5-Phospho-alpha-D-ribose 1-diphosphate (R00190, EC 2.4.2.7). Catalysed by adenine phosphoribosyltransferase: YPTS_1034, YPTS_4072.
  ATP <=> AMP. ATP + H2O <=> AMP + Diphosphate (R00087, EC 3.6.1.9). Catalysed by nucleoside triphosphate diphosphatase: YPTS_0786.
  ATP <=> 3',5'-Cyclic AMP. ATP <=> 3',5'-Cyclic AMP + Diphosphate (R00089, EC 4.6.1.1). Catalysed by adenylate cyclase, class 1: YPTS_0197; adenylate cyclase, class 2: YPTS_1307.
  3',5'-Cyclic AMP <=> AMP. 3',5'-Cyclic AMP + H2O <=> AMP (R00191, EC 3.1.4.17, 3.1.4.53). Catalysed by 3',5'-cyclic-nucleotide phosphodiesterase: YPTS_3026; 3',5'-cyclic-AMP phosphodiesterase: YPTS_3538.
  dATP <=> dADP. dATP + Pyruvate <=> dADP + Phosphoenolpyruvate (R01138, EC 2.7.1.40). Catalysed by pyruvate kinase: YPTS_2107, YPTS_2380.
  dADP <=> dAMP. ATP + dAMP <=> ADP + dADP (R01547, EC 2.7.4.3). Catalysed by adenylate kinase: YPTS_1039.
  dAMP <=> Deoxyadenosine. dAMP + H2O <=> Deoxyadenosine + Orthophosphate (R02088, EC 3.1.3.5, 3.1.3.89). Catalysed by 5'-nucleotidase: YPTS_1174; 5'/3'-nucleotidase: YPTS_0807; 5'-deoxynucleotidase: YPTS_2685.
  Deoxyadenosine <=> Deoxyinosine. Deoxyadenosine + H2O <=> Deoxyinosine + Ammonia (R02556, EC 3.5.4.4). Catalysed by adenosine deaminase: YPTS_2250.
  Deoxyadenosine <=> Adenine. Deoxyadenosine + Orthophosphate <=> Adenine + 2-Deoxy-D-ribose 1-phosphate (R02557, EC 2.4.2.1). Catalysed by purine-nucleoside phosphorylase: YPTS_1281; purine-nucleoside phosphorylase: YPTS_0606.
  ATP <=> dATP. ATP + Formate <=> dATP + CO2 + H2O (R11634, EC 1.1.98.6). Catalysed by ribonucleoside-triphosphate reductase (formate): YPTS_0550.
  Methanesulfonic acid <=> Sulfite. Methanesulfonic acid + Reduced FMN + Oxygen <=> FMN + Sulfite + H2O + Formaldehyde (R10206, EC 1.14.14.34, 1.14.14.5). Catalysed by FMN reductase: YPTS_3796; alkanesulfonate monooxygenase: YPTS_3794.
  Dimethyl sulfide <=> Dimethyl sulfoxide. Dimethyl sulfide + Menaquinone + H2O <=> Dimethyl sulfoxide + Menaquinol (R09501, EC 1.8.5.3). Catalysed by anaerobic dimethyl sulfoxide reductase subunit A: YPTS_0840, YPTS_2787; anaerobic dimethyl sulfoxide reductase subunit B: YPTS_0841, YPTS_2788; anaerobic dimethyl sulfoxide reductase subunit C: YPTS_0842, YPTS_2789.
  L-Methionine <=> L-Methionine S-oxide. L-Methionine + Thioredoxin disulfide + H2O <=> L-Methionine S-oxide + Thioredoxin (R02025, EC 1.8.4.14). Catalysed by L-methionine (R)-S-oxide reductase: YPTS_2453.
  Cob(I)yrinate a,c diamide <=> Adenosyl cobyrinate a,c diamide. Cob(I)yrinate a,c diamide + ATP <=> Adenosyl cobyrinate a,c diamide + Triphosphate (R05220, EC 2.5.1.17). Catalysed by cob(I)alamin adenosyltransferase: YPTS_2205.
  1-(5'-Phosphoribosyl)-5-amino-4-imidazolecarboxamide <=> 5-Amino-4-imidazolecarboxyamide. 1-(5'-Phosphoribosyl)-5-amino-4-imidazolecarboxamide + Diphosphate <=> 5-Amino-4-imidazolecarboxyamide + 5-Phospho-alpha-D-ribose 1-diphosphate (R04378, EC 2.4.2.7). Catalysed by adenine phosphoribosyltransferase: YPTS_1034, YPTS_4072.
  IMP <=> Inosine. ATP + Inosine <=> ADP + IMP (R01131, EC 2.7.1.73). Catalysed by inosine kinase: YPTS_1061.
  Hypoxanthine <=> Deoxyinosine. Deoxyinosine + Orthophosphate <=> Hypoxanthine + 2-Deoxy-D-ribose 1-phosphate (R02748, EC 2.4.2.1). Catalysed by purine-nucleoside phosphorylase: YPTS_1281; purine-nucleoside phosphorylase: YPTS_0606.
  IMP <=> Hypoxanthine. IMP + Diphosphate <=> Hypoxanthine + 5-Phospho-alpha-D-ribose 1-diphosphate (R01132, EC 2.4.2.8). Catalysed by hypoxanthine phosphoribosyltransferase: YPTS_0754.
  IMP <=> GMP. IMP + Ammonia + NADP+ <=> GMP + NADPH + H+ (R01134, EC 1.7.1.7). Catalysed by GMP reductase: YPTS_0732.
  Dimethylallyl diphosphate <=> tRNA containing 6-isopentenyladenosine. Dimethylallyl diphosphate + tRNA adenine <=> Diphosphate + tRNA containing 6-isopentenyladenosine (R01122, EC 2.5.1.75). Catalysed by tRNA dimethylallyltransferase: YPTS_0452.
  3-Methyl-2-oxobutanoic acid <=> L-Valine. L-Valine + Pyruvate <=> 3-Methyl-2-oxobutanoic acid + L-Alanine (R01215, EC 2.6.1.66). Catalysed by valine--pyruvate aminotransferase: YPTS_4124; alanine-synthesizing transaminase: YPTS_2684.
  2-Oxobutanoate <=> Propanoyl-CoA. 2-Oxobutanoate + CoA <=> Propanoyl-CoA + Formate (R06987, EC 2.3.1.54). Catalysed by formate C-acetyltransferase: YPTS_1509.
  alpha-D-Glucose <=> D-Fructose (R00878, EC 5.3.1.5). Catalysed by xylose isomerase: YPTS_4108.
  D-Fructose <=> D-Fructose 6-phosphate. ATP + D-Fructose <=> ADP + D-Fructose 6-phosphate (R00760, EC 2.7.1.4). Catalysed by fructokinase: YPTS_0955.
  D-Fructose 1-phosphate <=> Glycerone phosphate. D-Fructose 1-phosphate <=> Glycerone phosphate + D-Glyceraldehyde (R02568, EC 4.1.2.13). Catalysed by fructose-bisphosphate aldolase, class II: YPTS_3327, YPTS_4002.
  D-Fructose 1-phosphate <=> D-Fructose 1,6-bisphosphate. ATP + D-Fructose 1-phosphate <=> ADP + D-Fructose 1,6-bisphosphate (R13203, EC 2.7.1.56). Catalysed by 1-phosphofructokinase: YPTS_1425.
  D-Mannose <=> D-Mannose 6-phosphate. Protein N(pi)-phospho-L-histidine + D-Mannose <=> Protein histidine + D-Mannose 6-phosphate (R02630, EC 2.7.1.191). Catalysed by mannose PTS system EIIAB component: YPTS_1757; mannose PTS system EIIC component: YPTS_1756; mannose PTS system EIID component: YPTS_1755.
  D-Fructose <=> D-Fructose 1-phosphate. Protein N(pi)-phospho-L-histidine + D-Fructose <=> Protein histidine + D-Fructose 1-phosphate (R03232, EC 2.7.1.202). Catalysed by fructose PTS system EIIBC or EIIC component: YPTS_1426.
  alpha-D-Glucose <=> beta-D-Glucose (R01602, EC 5.1.3.3). Catalysed by aldose 1-epimerase: YPTS_1246.
  beta-D-Glucose <=> beta-D-Glucose 6-phosphate. ATP + beta-D-Glucose <=> ADP + beta-D-Glucose 6-phosphate (R01600, EC 2.7.1.2). Catalysed by glucokinase: YPTS_2799.
  alpha-D-Glucose 6-phosphate <=> alpha-D-Glucose. Protein N(pi)-phospho-L-histidine + D-Glucose <=> Protein histidine + alpha-D-Glucose 6-phosphate (R02738, EC 2.7.1.199). Catalysed by sugar PTS system EIIA component: YPTS_2817; glucose PTS system EIICB or EIICBA component: YPTS_2551.
  CTP <=> CMP. CTP + H2O <=> CMP + Diphosphate (R00515, EC 3.6.1.65, 3.6.1.9, 3.6.1.-). Catalysed by nucleoside triphosphate diphosphatase: YPTS_0786; nucleoside triphosphate pyrophosphatase: YPTS_3749; (d)CTP diphosphatase: YPTS_2157.
  CMP <=> Cytosine. CMP + H2O <=> Cytosine + D-Ribose 5-phosphate (R00510, EC 3.2.2.10). Catalysed by pyrimidine/purine-5'-nucleotide nucleosidase: YPTS_3134.
  CMP <=> Cytidine. CMP + H2O <=> Cytidine + Orthophosphate (R00511, EC 3.1.3.5, 3.1.3.-). Catalysed by 5'-nucleotidase: YPTS_1174; 5'/3'-nucleotidase: YPTS_0807; pyrimidine 5'-nucleotidase: YPTS_2296.
  Cytidine <=> Uridine. Cytidine + H2O <=> Uridine + Ammonia (R01878, EC 3.5.4.5). Catalysed by cytidine deaminase: YPTS_1637.
  Uracil <=> Cytosine. Cytosine + H2O <=> Uracil + Ammonia (R00974, EC 3.5.4.1). Catalysed by cytosine/creatinine deaminase: YPTS_3933.
  Cytidine <=> Cytosine. Cytidine + Orthophosphate <=> Cytosine + alpha-D-Ribose 1-phosphate (R02296, EC 2.4.2.2). Catalysed by purine/pyrimidine-nucleoside phosphorylase: YPTS_0953.
  CMP <=> Cytidine. ATP + Cytidine <=> ADP + CMP (R00513, EC 2.7.1.48). Catalysed by uridine kinase: YPTS_1646.
  CMP <=> Cytidine. UTP + Cytidine <=> UDP + CMP (R00516). Catalysed by uridine kinase: YPTS_1646.
  CMP <=> Cytidine. GTP + Cytidine <=> GDP + CMP (R00517, EC 2.7.1.48). Catalysed by uridine kinase: YPTS_1646.
  CMP <=> Cytidine. dATP + Cytidine <=> dADP + CMP (R01548). Catalysed by uridine kinase: YPTS_1646.
  CMP <=> Cytidine. dGTP + Cytidine <=> dGDP + CMP (R02091). Catalysed by uridine kinase: YPTS_1646.
  CMP <=> Cytidine. dCTP + Cytidine <=> dCDP + CMP (R02371). Catalysed by uridine kinase: YPTS_1646.
  CMP <=> Cytidine. dUTP + Cytidine <=> dUDP + CMP (R02372). Catalysed by uridine kinase: YPTS_1646.
  CDP <=> CMP. ATP + CMP <=> ADP + CDP (R00512, EC 2.7.4.25). Catalysed by CMP/dCMP kinase: YPTS_1517.
  dCTP <=> dCMP. dCTP + H2O <=> dCMP + Diphosphate (R01668, EC 3.6.1.65). Catalysed by (d)CTP diphosphatase: YPTS_2157.
  dCTP <=> dUTP. dCTP + H2O <=> dUTP + Ammonia (R02325, EC 3.5.4.13). Catalysed by dCTP deaminase: YPTS_1647.
  dUDP <=> dUMP. ATP + dUMP <=> ADP + dUDP (R02098, EC 2.7.4.9). Catalysed by dTMP kinase: YPTS_2554.
  dUTP <=> UTP. UTP + Formate <=> dUTP + CO2 + H2O (R11635, EC 1.1.98.6). Catalysed by ribonucleoside-triphosphate reductase (formate): YPTS_0550.
  CTP <=> dCTP. CTP + Formate <=> dCTP + CO2 + H2O (R11636, EC 1.1.98.6). Catalysed by ribonucleoside-triphosphate reductase (formate): YPTS_0550.
  L-Serine <=> D-Serine (R00589, EC 5.1.1.10). Catalysed by amino-acid racemase: YPTS_2720; amino-acid racemase: YPTS_2470.
  L-Serine <=> Dehydroalanine. L-Serine <=> Dehydroalanine + H2O (R00590, EC 4.3.1.17). Catalysed by L-serine dehydratase: YPTS_1771.
  L-Serine <=> 5,10-Methylenetetrahydromethanopterin. L-Serine + 5,6,7,8-Tetrahydromethanopterin <=> 5,10-Methylenetetrahydromethanopterin + Glycine + H2O (R09099, EC 2.1.2.1). Catalysed by glycine hydroxymethyltransferase: YPTS_2978.
  Chitin <=> N-Acetyl-D-glucosamine. Chitin + H2O <=> N-Acetyl-D-glucosamine + Chitin (R01206, EC 3.2.1.14). Catalysed by chitinase: YPTS_3503.
  Chitin <=> Chitobiose. Chitin + H2O <=> Chitobiose + Chitin (R02334, EC 3.2.1.14). Catalysed by chitinase: YPTS_3503.
  Chitobiose <=> N-Acetyl-D-glucosamine. Chitobiose + H2O <=> 2 N-Acetyl-D-glucosamine (R00022, EC 3.2.1.52). Catalysed by beta-N-acetylhexosaminidase: YPTS_2533; hexosaminidase: YPTS_1181.
  Uroporphyrinogen I <=> Coproporphyrinogen I. Uroporphyrinogen I <=> Coproporphyrinogen I + 4 CO2 (R04972, EC 4.1.1.37). Catalysed by uroporphyrinogen decarboxylase: YPTS_0315.
  Heme <=> Heme O. Heme + H2O + trans,trans-Farnesyl diphosphate <=> Heme O + Diphosphate (R07411, EC 2.5.1.141). Catalysed by heme o synthase: YPTS_0989.
  Hydroxyproline <=> L-1-Pyrroline-3-hydroxy-5-carboxylate. Hydroxyproline + NAD+ <=> L-1-Pyrroline-3-hydroxy-5-carboxylate + NADH + H+ (R03291, EC 1.5.1.2). Catalysed by pyrroline-5-carboxylate reductase: YPTS_3347.
  Hydroxyproline <=> L-1-Pyrroline-3-hydroxy-5-carboxylate. Hydroxyproline + NADP+ <=> L-1-Pyrroline-3-hydroxy-5-carboxylate + NADPH + H+ (R03293, EC 1.5.1.2). Catalysed by pyrroline-5-carboxylate reductase: YPTS_3347.
  alpha-D-Ribose 1-phosphate <=> D-Ribose 5-phosphate (R01057, EC 5.4.2.2, 5.4.2.7). Catalysed by phosphoglucomutase: YPTS_3039; phosphopentomutase: YPTS_0605.
  UMP <=> UTP. UTP + H2O <=> UMP + Diphosphate (R00662, EC 3.6.1.9, 3.6.1.-). Catalysed by nucleoside triphosphate diphosphatase: YPTS_0786; nucleoside triphosphate pyrophosphatase: YPTS_3749; UTP pyrophosphatase: YPTS_3657.
  UMP <=> Uridine. UMP + H2O <=> Uridine + Orthophosphate (R00963, EC 3.1.3.5, 3.1.3.-). Catalysed by 5'-nucleotidase: YPTS_1174; 5'/3'-nucleotidase: YPTS_0807; pyrimidine 5'-nucleotidase: YPTS_2296.
  UMP <=> Uracil. UMP + Diphosphate <=> Uracil + 5-Phospho-alpha-D-ribose 1-diphosphate (R00966, EC 2.4.2.9). Catalysed by uracil phosphoribosyltransferase: YPTS_2899.
  UMP <=> Uridine. UTP + Uridine <=> UDP + UMP (R00967). Catalysed by uridine kinase: YPTS_1646.
  UMP <=> Uridine. GTP + Uridine <=> GDP + UMP (R00968, EC 2.7.1.48). Catalysed by uridine kinase: YPTS_1646.
  UMP <=> Uridine. ITP + Uridine <=> IDP + UMP (R00970). Catalysed by uridine kinase: YPTS_1646.
  UMP <=> Uridine. dGTP + Uridine <=> dGDP + UMP (R01880). Catalysed by uridine kinase: YPTS_1646.
  UMP <=> Uridine. dTTP + Uridine <=> dTDP + UMP (R02097). Catalysed by uridine kinase: YPTS_1646.
  UMP <=> Uridine. dCTP + Uridine <=> dCDP + UMP (R02327). Catalysed by uridine kinase: YPTS_1646.
  UMP <=> Uridine. dUTP + Uridine <=> dUDP + UMP (R02332). Catalysed by uridine kinase: YPTS_1646.
  UMP <=> Uracil. UMP + H2O <=> Uracil + D-Ribose 5-phosphate (R12955, EC 3.2.2.10). Catalysed by pyrimidine/purine-5'-nucleotide nucleosidase: YPTS_3134.
  Riboflavin <=> FMN. FMN + H2O <=> Riboflavin + Orthophosphate (R00548, EC 3.1.3.102, 3.1.3.2). Catalysed by 4-phytase / acid phosphatase: YPTS_2503; FMN hydrolase / 5-amino-6-(5-phospho-D-ribitylamino)uracil phosphatase: YPTS_0206.
  Thiamin diphosphate <=> Thiamin monophosphate. Thiamin diphosphate + H2O <=> Thiamin monophosphate + Orthophosphate (R00615, EC 3.6.1.-). Catalysed by ribosome biogenesis GTPase / thiamine phosphate phosphatase: YPTS_0443.
  Thiamin diphosphate <=> Thiamin triphosphate. Thiamin diphosphate + ADP <=> Thiamin triphosphate + AMP (R11319, EC 2.7.4.3). Catalysed by adenylate kinase: YPTS_1039.
  Inositol 1-phosphate <=> myo-Inositol. Inositol 1-phosphate + H2O <=> myo-Inositol + Orthophosphate (R01185, EC 3.1.3.25). Catalysed by myo-inositol-1(or 4)-monophosphatase: YPTS_2970.
  myo-Inositol <=> 2,4,6/3,5-Pentahydroxycyclohexanone. myo-Inositol + NAD+ <=> 2,4,6/3,5-Pentahydroxycyclohexanone + NADH + H+ (R01183, EC 1.1.1.18). Catalysed by myo-inositol 2-dehydrogenase / D-chiro-inositol 1-dehydrogenase: YPTS_1129.
  2,4,6/3,5-Pentahydroxycyclohexanone <=> 3D-3,5/4-Trihydroxycyclohexane-1,2-dione. 2,4,6/3,5-Pentahydroxycyclohexanone <=> 3D-3,5/4-Trihydroxycyclohexane-1,2-dione + H2O (R02782, EC 4.2.1.44). Catalysed by inosose dehydratase: YPTS_1135.
  3D-3,5/4-Trihydroxycyclohexane-1,2-dione <=> 5-Deoxy-D-glucuronate. 3D-3,5/4-Trihydroxycyclohexane-1,2-dione + H2O <=> 5-Deoxy-D-glucuronate (R08603, EC 3.7.1.22). Catalysed by 3D-(3,5/4)-trihydroxycyclohexane-1,2-dione acylhydrolase (decyclizing): YPTS_1127.
  5-Deoxy-D-glucuronate <=> 2-Deoxy-5-keto-D-gluconic acid (R08503, EC 5.3.1.30). Catalysed by 5-deoxy-glucuronate isomerase: YPTS_1136.
  Menaquinone <=> Menaquinol. Menaquinone + H+ + NADH <=> Menaquinol + NAD+ (R02964, EC 1.6.5.2). Catalysed by NAD(P)H dehydrogenase (quinone): YPTS_1860; NAD(P)H dehydrogenase (quinone): YPTS_2506.
  2-Polyprenyl-6-methoxyphenol <=> 2-Polyprenyl-6-methoxy-1,4-benzoquinone. 2-Polyprenyl-6-methoxyphenol + Oxygen <=> 2-Polyprenyl-6-methoxy-1,4-benzoquinone + H2O (R08773, EC 1.14.13.-). Catalysed by 2-octaprenyl-6-methoxyphenol hydroxylase: YPTS_3316.
  2-Polyprenyl-6-methoxy-1,4-benzoquinone <=> 2-Polyprenyl-3-methyl-6-methoxy-1,4-benzoquinone. 2-Polyprenyl-6-methoxy-1,4-benzoquinone + S-Adenosyl-L-methionine <=> 2-Polyprenyl-3-methyl-6-methoxy-1,4-benzoquinone + S-Adenosyl-L-homocysteine (R08774). Catalysed by demethylmenaquinone methyltransferase / 2-methoxy-6-polyprenyl-1,4-benzoquinol methylase: YPTS_0271.
  2-Polyprenyl-3-methyl-6-methoxy-1,4-benzoquinone <=> 2-Polyprenyl-3-methyl-5-hydroxy-6-methoxy-1,4-benzoquinone. 2-Polyprenyl-3-methyl-6-methoxy-1,4-benzoquinone + Reduced acceptor + Oxygen <=> 2-Polyprenyl-3-methyl-5-hydroxy-6-methoxy-1,4-benzoquinone + Acceptor + H2O (R08775, EC 1.14.13.-). Catalysed by 3-demethoxyubiquinol 3-hydroxylase: YPTS_1171.
  Links Ubiquinol and Ubiquinone. 2 Ubiquinol + Oxygen + 4 H+ <=> 2 Ubiquinone + 2 H2O + 4 H+ (R11325, EC 7.1.1.7). Catalysed by cytochrome bd ubiquinol oxidase subunit I: YPTS_1228; cytochrome bd ubiquinol oxidase subunit II: YPTS_1229.
  Links Ubiquinol and Ubiquinone. 2 Ubiquinol + Oxygen + 8 H+ <=> 2 Ubiquinone + 2 H2O + 8 H+ (R11335, EC 7.1.1.3). Catalysed by cytochrome o ubiquinol oxidase subunit II: YPTS_0993; cytochrome o ubiquinol oxidase subunit I: YPTS_0992.
  meso-2,6-Diaminoheptanedioate <=> UDP-N-acetylmuramoyl-L-alanyl-gamma-D-glutamyl-meso-2,6-diaminopimelate. ATP + UDP-N-acetylmuramoyl-L-alanyl-D-glutamate + meso-2,6-Diaminoheptanedioate <=> ADP + Orthophosphate + UDP-N-acetylmuramoyl-L-alanyl-gamma-D-glutamyl-meso-2,6-diaminopimelate (R02788, EC 6.3.2.13). Catalysed by UDP-N-acetylmuramoyl-L-alanyl-D-glutamate--2,6-diaminopimelate ligase: YPTS_0710.
  UDP-N-acetylmuramoyl-L-alanyl-gamma-D-glutamyl-meso-2,6-diaminopimelate <=> UDP-N-acetylmuramoyl-L-alanyl-D-glutamyl-6-carboxy-L-lysyl-D-alanyl-D-alanine. ATP + UDP-N-acetylmuramoyl-L-alanyl-gamma-D-glutamyl-meso-2,6-diaminopimelate + D-Alanyl-D-alanine <=> ADP + Orthophosphate + UDP-N-acetylmuramoyl-L-alanyl-D-glutamyl-6-carboxy-L-lysyl-D-alanyl-D-alanine (R04617, EC 6.3.2.10). Catalysed by UDP-N-acetylmuramoyl-tripeptide--D-alanyl-D-alanine ligase: YPTS_0711.
  UDP-N-acetylmuramoyl-L-alanyl-D-glutamyl-6-carboxy-L-lysyl-D-alanyl-D-alanine <=> Undecaprenyl-diphospho-N-acetylmuramoyl-L-alanyl-D-glutamyl-meso-2,6-diaminopimeloyl-D-alanyl-D-alanine. UDP-N-acetylmuramoyl-L-alanyl-D-glutamyl-6-carboxy-L-lysyl-D-alanyl-D-alanine + di-trans,poly-cis-Undecaprenyl phosphate <=> UMP + Undecaprenyl-diphospho-N-acetylmuramoyl-L-alanyl-D-glutamyl-meso-2,6-diaminopimeloyl-D-alanyl-D-alanine (R05630, EC 2.7.8.13). Catalysed by phospho-N-acetylmuramoyl-pentapeptide-transferase: YPTS_0712.
  Undecaprenyl-diphospho-N-acetylmuramoyl-L-alanyl-D-glutamyl-meso-2,6-diaminopimeloyl-D-alanyl-D-alanine <=> Undecaprenyl-diphospho-N-acetylmuramoyl-(N-acetylglucosamine)-L-alanyl-D-glutamyl-meso-2,6-diaminopimeloyl-D-alanyl-D-alanine. Undecaprenyl-diphospho-N-acetylmuramoyl-L-alanyl-D-glutamyl-meso-2,6-diaminopimeloyl-D-alanyl-D-alanine + UDP-N-acetyl-alpha-D-glucosamine <=> Undecaprenyl-diphospho-N-acetylmuramoyl-(N-acetylglucosamine)-L-alanyl-D-glutamyl-meso-2,6-diaminopimeloyl-D-alanyl-D-alanine + UDP (R05032, EC 2.4.1.227). Catalysed by UDP-N-acetylglucosamine--N-acetylmuramyl-(pentapeptide) pyrophosphoryl-undecaprenol N-acetylglucosamine transferase: YPTS_0715.
  UDP-glucose <=> D-Glucose 1-phosphate. UDP-glucose + H2O <=> UMP + D-Glucose 1-phosphate (R00287, EC 3.6.1.9). Catalysed by nucleoside triphosphate diphosphatase: YPTS_0786.
  Sucrose <=> D-Glucose + D-Fructose. Sucrose + H2O <=> D-Fructose + D-Glucose (R00801, EC 3.2.1.20). Catalysed by alpha-glucosidase: YPTS_0963, YPTS_3215.
  alpha,alpha'-Trehalose 6-phosphate <=> D-Glucose. H2O + alpha,alpha'-Trehalose 6-phosphate <=> D-Glucose + D-Glucose 6-phosphate (R00837, EC 3.2.1.93). Catalysed by trehalose-6-phosphate hydrolase: YPTS_3723.
  Cellobiose <=> D-Glucose. Cellobiose + H2O <=> 2 D-Glucose (R00306, EC 3.2.1.21). Catalysed by beta-glucosidase: YPTS_1105, YPTS_3621.
  Cellodextrin <=> Cellobiose. Cellodextrin + (n-2) H2O <=> (n-2) D-Glucose + Cellobiose (R02887, EC 3.2.1.21). Catalysed by beta-glucosidase: YPTS_1105, YPTS_3621.
  beta-D-Glucoside <=> D-Glucose. beta-D-Glucoside + H2O <=> D-Glucose + ROH (R03527, EC 3.2.1.21). Catalysed by beta-glucosidase: YPTS_1105, YPTS_3621.
  3-Dehydro-L-gulonate <=> 3-Dehydro-L-gulonate 6-phosphate. 3-Dehydro-L-gulonate + ATP <=> 3-Dehydro-L-gulonate 6-phosphate + ADP (R07127, EC 2.7.1.53). Catalysed by L-xylulokinase: YPTS_0832.
  L-Xylulose <=> L-Xylulose 5-phosphate. ATP + L-Xylulose <=> ADP + L-Xylulose 5-phosphate (R01901, EC 2.7.1.53). Catalysed by L-xylulokinase: YPTS_0832.
  L-Xylulose <=> L-Xylulose 1-phosphate. ATP + L-Xylulose <=> ADP + L-Xylulose 1-phosphate (R01902, EC 2.7.1.5). Catalysed by rhamnulokinase: YPTS_0408.
  L-Xylulose 1-phosphate <=> Glycolaldehyde. L-Xylulose 1-phosphate <=> Glycerone phosphate + Glycolaldehyde (R01785, EC 4.1.2.19). Catalysed by rhamnulose-1-phosphate aldolase: YPTS_0406.
  L-Arabinose <=> L-Ribulose (R01761, EC 5.3.1.4). Catalysed by L-arabinose isomerase: YPTS_2242.
  O-Succinyl-L-homoserine <=> 2-Oxobutanoate. O-Succinyl-L-homoserine + H2O <=> 2-Oxobutanoate + Succinate + Ammonia (R00999, EC 2.5.1.48). Catalysed by cystathionine gamma-synthase: YPTS_0108.
  O-Succinyl-L-homoserine <=> L-Homocysteine. O-Succinyl-L-homoserine + Hydrogen sulfide <=> L-Homocysteine + Succinate (R01288, EC 2.5.1.48). Catalysed by cystathionine gamma-synthase: YPTS_0108.
  3-Hydroxyanthranilate <=> Cinnavalininate. 2 3-Hydroxyanthranilate + 4 Oxygen <=> Cinnavalininate + 2 Superoxide + 2 Hydrogen peroxide + 2 H+ (R02670, EC 1.11.1.21, 1.11.1.6). Catalysed by catalase: YPTS_1334; catalase-peroxidase: YPTS_0846.
  Nicotinate D-ribonucleotide <=> Nicotinate. Nicotinate D-ribonucleotide + Diphosphate + ADP + Orthophosphate <=> Nicotinate + 5-Phospho-alpha-D-ribose 1-diphosphate + ATP + H2O + H+ (R01724, EC 6.3.4.21). Catalysed by nicotinate phosphoribosyltransferase: YPTS_1539.
  Nicotinate <=> Nicotinamide. Nicotinamide + H2O <=> Nicotinate + Ammonia (R01268, EC 3.5.1.19). Catalysed by nicotinamidase/pyrazinamidase: YPTS_2149.

Name of this pathway: Metabolic pathways - Yersinia pseudotuberculosis PB1/+ (serotype 1B)
KEGG pathway ypb01100
